AGORA2 Streptococcus pneumoniae SPAR95: Fatty acid synthesis
Organism: Streptococcus pneumoniae SPAR95
92 reactions and 3 genes.

- 10-methyl-undecanoyl-ACP + H+ + Malonyl-[acyl-carrier protein] → 12-methyl-3-oxo-tridecanoyl-ACP + acyl carrier protein + CO2 in the cytosol. 10-methyl-undecanoyl-ACPmalonyl-[acyl-carrier-protein] C-acyltransferase (decarboxylating) (EC 2.3.1.41), encoded by SPAR95_RS05215 and SPAR95_RS05190. MetaNetX MNXR47572.
- 12-methyl-3-oxo-tridecanoyl-ACP + H+ + NADPH ⇌ 12-methyl-3-hydroxy-tridecanoyl-ACP + NADP+ in the cytosol. 12-methyl-3-oxo-tridecanoyl-ACPNADP+ oxidoreductase (EC 1.1.1.100), encoded by SPAR95_RS05210. MetaNetX MNXR27700.
- 12-methyl-tridecanoyl-ACP + H+ + Malonyl-[acyl-carrier protein] → 14-methyl-3-oxo-pentadecanoyl-ACP + acyl carrier protein + CO2 in the cytosol. 12-methyl-tridecanoyl-ACPmalonyl-[acyl-carrier-protein] C-acyltransferase (decarboxylating) (EC 2.3.1.41), encoded by SPAR95_RS05190 and SPAR95_RS05215. MetaNetX MNXR47573.
- 14-methyl-3-oxo-pentadecanoyl-ACP + H+ + NADPH ⇌ 14-methyl-3-hydroxy-pentadecanoyl-ACP + NADP+ in the cytosol. 14-methyl-3-oxo-pentadecanoyl-ACPNADP+ oxidoreductase (EC 1.1.1.100), encoded by SPAR95_RS05210. MetaNetX MNXR27704.
- 2-methylpropionyl-ACP,isobutyryl-ACP + H+ + Malonyl-[acyl-carrier protein] → 4-methyl-3-oxo-pentanoyl-ACP + acyl carrier protein + CO2 in the cytosol. 2-methylpropionyl-ACPmalonyl-[acyl-carrier-protein] C-acyltransferase (decarboxylating) (EC 2.3.1.41), encoded by SPAR95_RS05215 and SPAR95_RS05190. MetaNetX MNXR47568.
- 4-methyl-3-oxo-pentanoyl-ACP + H+ + NADPH ⇌ 4-methyl-3-hydroxy-pentanoyl-ACP + NADP+ in the cytosol. 4-methyl-3-oxo-pentanoyl-ACPNADP+ oxidoreductase (EC 1.1.1.100), encoded by SPAR95_RS05210. MetaNetX MNXR27684.
- 3-methylbutanoyl-ACP,isovaleryl-ACP + H+ + Malonyl-[acyl-carrier protein] → 5-methyl-3-oxo-hexanoyl-ACP + acyl carrier protein + CO2 in the cytosol. 3-methylbutanoyl-ACPmalonyl-[acyl-carrier-protein] C-acyltransferase (decarboxylating) (EC 2.3.1.41), encoded by SPAR95_RS05215 and SPAR95_RS05190. MetaNetX MNXR47561.
- 5-methyl-3-oxo-hexanoyl-ACP + H+ + NADPH ⇌ 5-methyl-3-hydroxy-hexanoyl-ACP + NADP+ in the cytosol. 5-methyl-3-oxo-hexanoyl-ACPNADP+ oxidoreductase (EC 1.1.1.100), encoded by SPAR95_RS05210. MetaNetX MNXR27659.
- 5-methyl-3-hydroxy-hexanoyl-ACP → 5-methyl-trans-hex-2-enoyl-ACP + H2O in the cytosol. 5-methyl-3-hydroxy-hexanoyl-ACP hydro-lyase (EC 4.2.1.59), no gene assigned. MetaNetX MNXR27660.
- 5-methyl-trans-hex-2-enoyl-ACP + H+ + NADPH → 5-methyl-hexanoyl-ACP + NADP+ in the cytosol. 5mthex2eACP[c][e]:nad[c]P+ oxidoreductase (A-specific) (EC 1.3.1.10), no gene assigned. MetaNetX MNXR27661.
- 5-methyl-hexanoyl-ACP + H+ + Malonyl-[acyl-carrier protein] → 7-methyl-3-oxo-octanoyl-ACP + acyl carrier protein + CO2 in the cytosol. 5-methyl-hexanoyl-ACPmalonyl-[acyl-carrier-protein] C-acyltransferase (decarboxylating) (EC 2.3.1.41), encoded by SPAR95_RS05215 and SPAR95_RS05190. MetaNetX MNXR47562.
- 7-methyl-3-oxo-octanoyl-ACP + H+ + NADPH ⇌ 7-methyl-3-hydroxy-octanoyl-ACP + NADP+ in the cytosol. 7-methyl-3-oxo-octanoyl-ACPNADP+ oxidoreductase (EC 1.1.1.100), encoded by SPAR95_RS05210. MetaNetX MNXR27663.
- 7-methyl-3-hydroxy-octanoyl-ACP → 7-methyl-trans-oct-2-enoyl-ACP + H2O in the cytosol. 7-methyl-3-hydroxy-octanoyl-ACP hydro-lyase (EC 4.2.1.59), no gene assigned. MetaNetX MNXR27664.
- 7-methyl-trans-oct-2-enoyl-ACP + H+ + NADPH → 7-methyl-octanoyl-ACP + NADP+ in the cytosol. 7mtoct2eACP[c][e]:nad[c]P+ oxidoreductase (A-specific) (EC 1.3.1.10), no gene assigned. MetaNetX MNXR27665.
- 7-methyl-octanoyl-ACP + H+ + Malonyl-[acyl-carrier protein] → 9-methyl-3-oxo-decanoyl-ACP + acyl carrier protein + CO2 in the cytosol. 7-methyl-octanoyl-ACPmalonyl-[acyl-carrier-protein] C-acyltransferase (decarboxylating) (EC 2.3.1.41), encoded by SPAR95_RS05215 and SPAR95_RS05190. MetaNetX MNXR47563.
- 9-methyl-3-oxo-decanoyl-ACP + H+ + NADPH ⇌ 9-methyl-3-hydroxy-decanoyl-ACP + NADP+ in the cytosol. 9-methyl-3-oxo-decanoyl-ACPNADP+ oxidoreductase (EC 1.1.1.100), encoded by SPAR95_RS05210. MetaNetX MNXR27667.
- 9-methyl-3-hydroxy-decanoyl-ACP → 9-methyl-trans-dec-2-enoyl-ACP + H2O in the cytosol. 9-methyl-3-hydroxy-decanoyl-ACP hydro-lyase (EC 4.2.1.59), no gene assigned. MetaNetX MNXR27668.
- 9-methyl-trans-dec-2-enoyl-ACP + H+ + NADH → 9-methyl-decanoyl-ACP + NAD+ in the cytosol. 9-methyl-trans-dec-2-enoyl-ACPNAD+ oxidoreductase (A-specific) (EC 1.3.1.9), no gene assigned. MetaNetX MNXR27715.
- 9-methyl-decanoyl-ACP + H+ + Malonyl-[acyl-carrier protein] → 11-methyl-3-oxo-dodecanoyl-ACP + acyl carrier protein + CO2 in the cytosol. 9-methyl-decanoyl-ACPmalonyl-[acyl-carrier-protein] C-acyltransferase (decarboxylating) (EC 2.3.1.41), encoded by SPAR95_RS05215 and SPAR95_RS05190. MetaNetX MNXR47564.
- 11-methyl-3-oxo-dodecanoyl-ACP + H+ + NADPH ⇌ 11-methyl-3-hydroxy-dodecanoyl-ACP + NADP+ in the cytosol. 11-methyl-3-oxo-dodecanoyl-ACPNADP+ oxidoreductase (EC 1.1.1.100), encoded by SPAR95_RS05210. MetaNetX MNXR27671.
- 11-methyl-3-hydroxy-dodecanoyl-ACP → 11-methyl-trans-dodec-2-enoyl-ACP + H2O in the cytosol. 11-methyl-3-hydroxy-dodecanoyl-ACP hydro-lyase (EC 4.2.1.59), no gene assigned. MetaNetX MNXR27672.
- 11-methyl-trans-dodec-2-enoyl-ACP + H+ + NADH → 11-methyl-dodecanoyl-ACP + NAD+ in the cytosol. 11-methyl-trans-dodec-2-enoyl-ACPNAD+ oxidoreductase (A-specific) (EC 1.3.1.9), no gene assigned. MetaNetX MNXR27716.
- 11-methyl-dodecanoyl-ACP + H+ + Malonyl-[acyl-carrier protein] → 13-methyl-3-oxo-tetra-decanoyl-ACP + acyl carrier protein + CO2 in the cytosol. 11-methyl-dodecanoyl-ACPmalonyl-[acyl-carrier-protein] C-acyltransferase (decarboxylating) (EC 2.3.1.41), encoded by SPAR95_RS05190 and SPAR95_RS05215. MetaNetX MNXR47565.
- 13-methyl-3-oxo-tetra-decanoyl-ACP + H+ + NADPH ⇌ 13-methyl-3-hydroxy-tetra-decanoyl-ACP + NADP+ in the cytosol. 13-methyl-3-oxo-tetra-decanoyl-ACPNADP+ oxidoreductase (EC 1.1.1.100), encoded by SPAR95_RS05210. MetaNetX MNXR27675.
- 13-methyl-3-hydroxy-tetra-decanoyl-ACP → 13-methyl-trans-tetra-dec-2-enoyl-ACP + H2O in the cytosol. 13-methyl-3-hydroxy-tetra-decanoyl-ACP hydro-lyase (EC 4.2.1.59), no gene assigned. MetaNetX MNXR27676.
- 13-methyl-trans-tetra-dec-2-enoyl-ACP + H+ + NADH → 13-methyl-tetra-decanoyl-ACP + NAD+ in the cytosol. 13-methyl-trans-tetra-dec-2-enoyl-ACPNAD+ oxidoreductase (A-specific) (EC 1.3.1.9), no gene assigned. MetaNetX MNXR27717.
- 13-methyl-tetra-decanoyl-ACP + H+ + Malonyl-[acyl-carrier protein] → 15-methyl-3-oxo-hexa-decanoyl-ACP + acyl carrier protein + CO2 in the cytosol. 13-methyl-tetra-decanoyl-ACPmalonyl-[acyl-carrier-protein] C-acyltransferase (decarboxylating) (EC 2.3.1.41), encoded by SPAR95_RS05215 and SPAR95_RS05190. MetaNetX MNXR47566.
- 15-methyl-3-oxo-hexa-decanoyl-ACP + H+ + NADPH ⇌ 15-methyl-3-hydroxy-hexa-decanoyl-ACP + NADP+ in the cytosol. 15-methyl-3-oxo-hexa-decanoyl-ACPNADP+ oxidoreductase (EC 1.1.1.100), encoded by SPAR95_RS05210. MetaNetX MNXR27679.
- 15-methyl-3-hydroxy-hexa-decanoyl-ACP → 15-methyl-trans-hexa-dec-2-enoyl-ACP + H2O in the cytosol. 15-methyl-3-hydroxy-hexa-decanoyl-ACP hydro-lyase (EC 4.2.1.59), no gene assigned. MetaNetX MNXR27680.
- 15-methyl-trans-hexa-dec-2-enoyl-ACP + H+ + NADPH → 15-methyl-hexa-decanoyl-ACP + NADP+ in the cytosol. 15mtpalm2eACP[c][e]:nad[c]P+ oxidoreductase (A-specific) (EC 1.3.1.10), no gene assigned. MetaNetX MNXR27681.
- 2-methylbutanoyl-ACP,2-methylbutyryl-ACP + H+ + Malonyl-[acyl-carrier protein] → 4-methyl-3-oxo-hexanoyl-ACP + acyl carrier protein + CO2 in the cytosol. 4-methyl-3-oxo-hexanoyl-ACPmalonyl-[acyl-carrier-protein] C-acyltransferase (decarboxylating) (EC 2.3.1.41), encoded by SPAR95_RS05215 and SPAR95_RS05190. MetaNetX MNXR47554.
- 4-methyl-3-oxo-hexanoyl-ACP + H+ + NADPH ⇌ 4-methyl-3-hydroxy-hexanoyl-ACP + NADP+ in the cytosol. 4-methyl-3-oxo-hexanoyl-ACPNADP+ oxidoreductase (EC 1.1.1.100), encoded by SPAR95_RS05210. MetaNetX MNXR27634.
- 4-methyl-3-hydroxy-hexanoyl-ACP → 4-methyl-trans-hex-2-enoyl-ACP + H2O in the cytosol. 4-methyl-3-hydroxy-hexanoyl-ACP hydro-lyase (EC 4.2.1.59), no gene assigned. MetaNetX MNXR27635.
- 4-methyl-trans-hex-2-enoyl-ACP + H+ + NADPH → 4-methyl-hexanoyl-ACP + NADP+ in the cytosol. 4mthex2eACP[c][e]:nad[c]P+ oxidoreductase (A-specific) (EC 1.3.1.10), no gene assigned. MetaNetX MNXR27636.
- 4-methyl-hexanoyl-ACP + H+ + Malonyl-[acyl-carrier protein] → 6-methyl-3-oxo-octanoyl-ACP + acyl carrier protein + CO2 in the cytosol. 4-methyl-hexanoyl-ACPmalonyl-[acyl-carrier-protein] C-acyltransferase (decarboxylating) (EC 2.3.1.41), encoded by SPAR95_RS05190 and SPAR95_RS05215. MetaNetX MNXR47555.
- 6-methyl-3-oxo-octanoyl-ACP + H+ + NADPH ⇌ 6-methyl-3-hydroxy-octanoyl-ACP + NADP+ in the cytosol. 6-methyl-3-oxo-octanoyl-ACPNADP+ oxidoreductase (EC 1.1.1.100), encoded by SPAR95_RS05210. MetaNetX MNXR27638.
- 6-methyl-3-hydroxy-octanoyl-ACP → 6-methyl-trans-oct-2-enoyl-ACP + H2O in the cytosol. 6-methyl-3-hydroxy-octanoyl-ACP hydro-lyase (EC 4.2.1.59), no gene assigned. MetaNetX MNXR27639.
- 6-methyl-trans-oct-2-enoyl-ACP + H+ + NADH → 6-methyl-octanoyl-ACP + NAD+ in the cytosol. 6-methyl-trans-oct-2-enoyl-ACPNAD+ oxidoreductase (A-specific) (EC 1.3.1.9), no gene assigned. MetaNetX MNXR27708.
- 6-methyl-octanoyl-ACP + H+ + Malonyl-[acyl-carrier protein] → 8-methyl-3-oxo-decanoyl-ACP + acyl carrier protein + CO2 in the cytosol. 6-methyl-octanoyl-ACPmalonyl-[acyl-carrier-protein] C-acyltransferase (decarboxylating) (EC 2.3.1.41), encoded by SPAR95_RS05215 and SPAR95_RS05190. MetaNetX MNXR47556.
- 8-methyl-3-oxo-decanoyl-ACP + H+ + NADPH ⇌ 8-methyl-3-hydroxy-decanoyl-ACP + NADP+ in the cytosol. 8-methyl-3-oxo-decanoyl-ACPNADP+ oxidoreductase (EC 1.1.1.100), encoded by SPAR95_RS05210. MetaNetX MNXR27642.
- 8-methyl-3-hydroxy-decanoyl-ACP → 8-methyl-trans-dec-2-enoyl-ACP + H2O in the cytosol. 8-methyl-3-hydroxy-decanoyl-ACP hydro-lyase (EC 4.2.1.59), no gene assigned. MetaNetX MNXR27643.
- 8-methyl-trans-dec-2-enoyl-ACP + H+ + NADH → 8-methyl-decanoyl-ACP + NAD+ in the cytosol. 8-methyl-trans-dec-2-enoyl-ACPNAD+ oxidoreductase (A-specific) (EC 1.3.1.9), no gene assigned. MetaNetX MNXR27709.
- 8-methyl-decanoyl-ACP + H+ + Malonyl-[acyl-carrier protein] → 10-methyl-3-oxo-dodecanoyl-ACP + acyl carrier protein + CO2 in the cytosol. 8-methyl-decanoyl-ACPmalonyl-[acyl-carrier-protein] C-acyltransferase (decarboxylating) (EC 2.3.1.41), encoded by SPAR95_RS05190 and SPAR95_RS05215. MetaNetX MNXR47557.
- 10-methyl-3-oxo-dodecanoyl-ACP + H+ + NADPH ⇌ 10-methyl-3-hydroxy-dodecanoyl-ACP + NADP+ in the cytosol. 10-methyl-3-oxo-dodecanoyl-ACPNADP+ oxidoreductase (EC 1.1.1.100), encoded by SPAR95_RS05210. MetaNetX MNXR27646.
- 10-methyl-3-hydroxy-dodecanoyl-ACP → 10-methyl-trans-dodec-2-enoyl-ACP + H2O in the cytosol. 10-methyl-3-hydroxy-dodecanoyl-ACP hydro-lyase (EC 4.2.1.59), no gene assigned. MetaNetX MNXR27647.
- 10-methyl-trans-dodec-2-enoyl-ACP + H+ + NADPH → 10-methyl-dodecanoyl-ACP + NADP+ in the cytosol. 10mtddec2eACP[c][e]:nad[c]P+ oxidoreductase (A-specific) (EC 1.3.1.10), no gene assigned. MetaNetX MNXR27648.
- 10-methyl-dodecanoyl-ACP + H+ + Malonyl-[acyl-carrier protein] → 12-methyl-3-oxo-tetra-decanoyl-ACP + acyl carrier protein + CO2 in the cytosol. 10-methyl-dodecanoyl-ACPmalonyl-[acyl-carrier-protein] C-acyltransferase (decarboxylating) (EC 2.3.1.41), encoded by SPAR95_RS05190 and SPAR95_RS05215. MetaNetX MNXR47558.
- 12-methyl-3-oxo-tetra-decanoyl-ACP + H+ + NADPH ⇌ 12-methyl-3-hydroxy-tetra-decanoyl-ACP + NADP+ in the cytosol. 12-methyl-3-oxo-tetra-decanoyl-ACPNADP+ oxidoreductase (EC 1.1.1.100), encoded by SPAR95_RS05210. MetaNetX MNXR27650.
- 12-methyl-3-hydroxy-tetra-decanoyl-ACP → 12-methyl-trans-tetra-dec-2-enoyl-ACP + H2O in the cytosol. 12-methyl-3-hydroxy-tetra-decanoyl-ACP hydro-lyase (EC 4.2.1.59), no gene assigned. MetaNetX MNXR27651.
- 12-methyl-trans-tetra-dec-2-enoyl-ACP + H+ + NADH → 12-methyl-tetra-decanoyl-ACP + NAD+ in the cytosol. 12-methyl-trans-tetra-dec-2-enoyl-ACPNAD+ oxidoreductase (A-specific) (EC 1.3.1.9), no gene assigned. MetaNetX MNXR27711.
- 12-methyl-tetra-decanoyl-ACP + H+ + Malonyl-[acyl-carrier protein] → 14-methyl-3-oxo-hexa-decanoyl-ACP + acyl carrier protein + CO2 in the cytosol. 12-methyl-tetra-decanoyl-ACPmalonyl-[acyl-carrier-protein] C-acyltransferase (decarboxylating) (EC 2.3.1.41), encoded by SPAR95_RS05215 and SPAR95_RS05190. MetaNetX MNXR47559.
- 14-methyl-3-oxo-hexa-decanoyl-ACP + H+ + NADPH ⇌ 14-methyl-3-hydroxy-hexa-decanoyl-ACP + NADP+ in the cytosol. 14-methyl-3-oxo-hexa-decanoyl-ACPNADP+ oxidoreductase (EC 1.1.1.100), encoded by SPAR95_RS05210. MetaNetX MNXR27654.
- 14-methyl-3-hydroxy-hexa-decanoyl-ACP → 14-methyl-trans-hexa-dec-2-enoyl-ACP + H2O in the cytosol. 14-methyl-3-hydroxy-hexa-decanoyl-ACP hydro-lyase (EC 4.2.1.59), no gene assigned. MetaNetX MNXR27655.
- 14-methyl-trans-hexa-dec-2-enoyl-ACP + H+ + NADPH → 14-methyl-hexa-decanoyl-ACP + NADP+ in the cytosol. 14mtpalm2eACP[c][e]:nad[c]P+ oxidoreductase (A-specific) (EC 1.3.1.10), no gene assigned. MetaNetX MNXR27656.
- 4-methyl-pentanoyl-ACP + H+ + Malonyl-[acyl-carrier protein] → 6-methyl-3-oxo-heptanoyl-ACP + acyl carrier protein + CO2 in the cytosol. 4-methyl-pentanoyl-ACPmalonyl-[acyl-carrier-protein] C-acyltransferase (decarboxylating) (EC 2.3.1.41), encoded by SPAR95_RS05215 and SPAR95_RS05190. MetaNetX MNXR47569.
- 6-methyl-3-oxo-heptanoyl-ACP + H+ + NADPH ⇌ 6-methyl-3-hydroxy-heptanoyl-ACP + NADP+ in the cytosol. 6-methyl-3-oxo-heptanoyl-ACPNADP+ oxidoreductase (EC 1.1.1.100), encoded by SPAR95_RS05210. MetaNetX MNXR27688.
- 6-methyl-heptanoyl-ACP + H+ + Malonyl-[acyl-carrier protein] → 8-methyl-3-oxo-nonanoyl-ACP + acyl carrier protein + CO2 in the cytosol. 6-methyl-heptanoyl-ACPmalonyl-[acyl-carrier-protein] C-acyltransferase (decarboxylating) (EC 2.3.1.41), encoded by SPAR95_RS05215 and SPAR95_RS05190. MetaNetX MNXR47570.
- 8-methyl-3-oxo-nonanoyl-ACP + H+ + NADPH ⇌ 8-methyl-3-hydroxy-nonanoyl-ACP + NADP+ in the cytosol. 8-methyl-3-oxo-nonanoyl-ACPNADP+ oxidoreductase (EC 1.1.1.100), encoded by SPAR95_RS05210. MetaNetX MNXR27692.
- 8-methyl-nonanoyl-ACP + H+ + Malonyl-[acyl-carrier protein] → 10-methyl-3-oxo-undecanoyl-ACP + acyl carrier protein + CO2 in the cytosol. 8-methyl-nonanoyl-ACPmalonyl-[acyl-carrier-protein] C-acyltransferase (decarboxylating) (EC 2.3.1.41), encoded by SPAR95_RS05215 and SPAR95_RS05190. MetaNetX MNXR47571.
- 10-methyl-3-oxo-undecanoyl-ACP + H+ + NADPH ⇌ 10-methyl-3-hydroxy-undecanoyl-ACP + NADP+ in the cytosol. 10-methyl-3-oxo-undecanoyl-ACPNADP+ oxidoreductase (EC 1.1.1.100), encoded by SPAR95_RS05210. MetaNetX MNXR27696.
- Acetyl-ACP + H+ + Malonyl-[acyl-carrier protein] → acyl carrier protein + Acetoacetyl-ACP + CO2 in the cytosol. beta-ketoacyl-ACP synthase (EC 2.3.1.41), encoded by SPAR95_RS05190 and SPAR95_RS05215. MetaNetX MNXR83172.
- Acetoacetyl-ACP + H+ + NADPH ⇌ (3R)-3-Hydroxyacyl-[acyl-carrier protein] + NADP+ in the cytosol. 3-oxoacyl-[acyl-carrier-protein] reductase (n-C4:0) (EC 1.1.1.100), encoded by SPAR95_RS05210. MetaNetX MNXR74285.
- (3R)-3-Hydroxyacyl-[acyl-carrier protein] → But-2-enoyl-[acyl-carrier protein] + H2O in the cytosol. 3-hydroxyacyl-[acyl-carrier-protein] dehydratase (n-C4:0) (EC 4.2.1.59), no gene assigned. MetaNetX MNXR71008.
- But-2-enoyl-[acyl-carrier protein] + H+ + NADH → Butyryl-ACP (n-C4:0ACP) + NAD+ in the cytosol. enoyl-[acyl-carrier-protein] reductase (NADH) (n-C4:0) (EC 1.3.1.9), no gene assigned.
- Butyryl-ACP (n-C4:0ACP) + H+ + Malonyl-[acyl-carrier protein] → 3-Oxohexanoyl-[acyl-carrier protein] + acyl carrier protein + CO2 in the cytosol. 3-oxoacyl-[acyl-carrier-protein] synthase (n-C6:0) (EC 2.3.1.41), encoded by SPAR95_RS05190 and SPAR95_RS05215. MetaNetX MNXR81385.
- 3-Oxohexanoyl-[acyl-carrier protein] + H+ + NADPH ⇌ (R)-3-Hydroxyhexanoyl-[acyl-carrier protein] + NADP+ in the cytosol. 3-oxoacyl-[acyl-carrier-protein] reductase (n-C6:0) (EC 1.1.1.100), encoded by SPAR95_RS05210. MetaNetX MNXR68190.
- (R)-3-Hydroxyhexanoyl-[acyl-carrier protein] → H2O + trans-Hex-2-enoyl-[acyl-carrier protein] in the cytosol. 3-hydroxyacyl-[acyl-carrier-protein] dehydratase (n-C6:0) (EC 4.2.1.59), no gene assigned. MetaNetX MNXR68177.
- H+ + NADH + trans-Hex-2-enoyl-[acyl-carrier protein] → Hexanoyl-ACP (n-C6:0ACP) + NAD+ in the cytosol. enoyl-[acyl-carrier-protein] reductase (NADH) (n-C6:0) (EC 1.3.1.9), no gene assigned. MetaNetX MNXR68780.
- H+ + Hexanoyl-ACP (n-C6:0ACP) + Malonyl-[acyl-carrier protein] → 3-Oxooctanoyl-[acyl-carrier protein] + acyl carrier protein + CO2 in the cytosol. 3-oxoacyl-[acyl-carrier-protein] synthase (n-C8:0) (EC 2.3.1.41), encoded by SPAR95_RS05215 and SPAR95_RS05190. MetaNetX MNXR81386.
- 3-Oxooctanoyl-[acyl-carrier protein] + H+ + NADPH ⇌ (R)-3-Hydroxyoctanoyl-[acyl-carrier protein] + NADP+ in the cytosol. 3-oxoacyl-[acyl-carrier-protein] reductase (n-C8:0) (EC 1.1.1.100), encoded by SPAR95_RS05210. MetaNetX MNXR68191.
- (R)-3-Hydroxyoctanoyl-[acyl-carrier protein] → H2O + trans-Oct-2-enoyl-[acyl-carrier protein] in the cytosol. 3-hydroxyacyl-[acyl-carrier-protein] dehydratase (n-C8:0) (EC 4.2.1.59), no gene assigned. MetaNetX MNXR68178.
- H+ + NADH + trans-Oct-2-enoyl-[acyl-carrier protein] → NAD+ + Octanoyl-ACP (n-C8:0ACP) in the cytosol. enoyl-[acyl-carrier-protein] reductase (NADH) (n-C8:0) (EC 1.3.1.9), no gene assigned. MetaNetX MNXR68782.
- H+ + Malonyl-[acyl-carrier protein] + Octanoyl-ACP (n-C8:0ACP) → 3-Oxodecanoyl-[acyl-carrier protein] + acyl carrier protein + CO2 in the cytosol. 3-oxoacyl-[acyl-carrier-protein] synthase (n-C10:0) (EC 2.3.1.41), encoded by SPAR95_RS05190 and SPAR95_RS05215. MetaNetX MNXR81380.
- 3-Oxodecanoyl-[acyl-carrier protein] + H+ + NADPH ⇌ (R)-3-Hydroxydecanoyl-[acyl-carrier protein] + NADP+ in the cytosol. 3-oxoacyl-[acyl-carrier-protein] reductase (n-C10:0) (EC 1.1.1.100), encoded by SPAR95_RS05210. MetaNetX MNXR68183.
- (R)-3-Hydroxydecanoyl-[acyl-carrier protein] → H2O + trans-Dec-2-enoyl-[acyl-carrier protein] in the cytosol. 3-hydroxyacyl-[acyl-carrier-protein] dehydratase (n-C10:0) (EC 4.2.1.59), no gene assigned. MetaNetX MNXR68167.
- H+ + NADH + trans-Dec-2-enoyl-[acyl-carrier protein] → Decanoyl-ACP (n-C10:0ACP) + NAD+ in the cytosol. enoyl-[acyl-carrier-protein] reductase (NADH) (n-C10:0) (EC 1.3.1.9), no gene assigned. MetaNetX MNXR68768.
- Decanoyl-ACP (n-C10:0ACP) + H+ + Malonyl-[acyl-carrier protein] → 3-Oxododecanoyl-[acyl-carrier protein] + acyl carrier protein + CO2 in the cytosol. 3-oxoacyl-[acyl-carrier-protein] synthase (n-C12:0) (EC 2.3.1.41), encoded by SPAR95_RS05190 and SPAR95_RS05215. MetaNetX MNXR81381.
- 3-Oxododecanoyl-[acyl-carrier protein] + H+ + NADPH ⇌ (R)-3-Hydroxydodecanoyl-[acyl-carrier protein] + NADP+ in the cytosol. 3-oxoacyl-[acyl-carrier-protein] reductase (n-C12:0) (EC 1.1.1.100), encoded by SPAR95_RS05210. MetaNetX MNXR68184.
- (R)-3-Hydroxydodecanoyl-[acyl-carrier protein] → H2O + trans-Dodec-2-enoyl-[acyl-carrier protein] in the cytosol. 3-hydroxyacyl-[acyl-carrier-protein] dehydratase (n-C12:0) (EC 4.2.1.59), no gene assigned. MetaNetX MNXR68168.
- H+ + NADH + trans-Dodec-2-enoyl-[acyl-carrier protein] → Dodecanoyl-ACP (n-C12:0ACP) + NAD+ in the cytosol. enoyl-[acyl-carrier-protein] reductase (NADH) (n-C12:0) (EC 1.3.1.9), no gene assigned. MetaNetX MNXR68770.
- Dodecanoyl-ACP (n-C12:0ACP) + H+ + Malonyl-[acyl-carrier protein] → 3-Oxotetradecanoyl-[acyl-carrier protein] + acyl carrier protein + CO2 in the cytosol. 3-oxoacyl-[acyl-carrier-protein] synthase (n-C14:0) (EC 2.3.1.41), encoded by SPAR95_RS05190 and SPAR95_RS05215. MetaNetX MNXR81382.
- 3-Oxotetradecanoyl-[acyl-carrier protein] + H+ + NADPH ⇌ (R)-3-Hydroxytetradecanoyl-[acyl-carrier protein] + NADP+ in the cytosol. 3-oxoacyl-[acyl-carrier-protein] reductase (n-C14:0) (EC 1.1.1.100), encoded by SPAR95_RS05210. MetaNetX MNXR68185.
- (R)-3-Hydroxytetradecanoyl-[acyl-carrier protein] → H2O + trans-Tetradec-2-enoyl-[acyl-carrier protein] in the cytosol. 3-hydroxyacyl-[acyl-carrier-protein] dehydratase (n-C14:0) (EC 4.2.1.59), no gene assigned. MetaNetX MNXR68170.
- H+ + NADH + trans-Tetradec-2-enoyl-[acyl-carrier protein] → Myristoyl-ACP (n-C14:0ACP) + NAD+ in the cytosol. enoyl-[acyl-carrier-protein] reductase (NADH) (n-C14:0) (EC 1.3.1.9), no gene assigned. MetaNetX MNXR68773.
- H+ + Malonyl-[acyl-carrier protein] + Myristoyl-ACP (n-C14:0ACP) → 3-Oxohexadecanoyl-[acyl-carrier protein] + acyl carrier protein + CO2 in the cytosol. 3-oxoacyl-[acyl-carrier-protein] synthase (n-C16:0) (EC 2.3.1.41), encoded by SPAR95_RS05215 and SPAR95_RS05190. MetaNetX MNXR81383.
- 3-Oxohexadecanoyl-[acyl-carrier protein] + H+ + NADPH ⇌ R-3-hydroxypalmitoyl-[acyl-carrier protein] + NADP+ in the cytosol. 3-oxoacyl-[acyl-carrier-protein] reductase (n-C16:0) (EC 1.1.1.100), encoded by SPAR95_RS05210. MetaNetX MNXR68186.
- R-3-hydroxypalmitoyl-[acyl-carrier protein] → H2O + trans-Hexadec-2-enoyl-[acyl-carrier protein] in the cytosol. 3-hydroxyacyl-[acyl-carrier-protein] dehydratase (n-C16:0) (EC 4.2.1.59), no gene assigned. MetaNetX MNXR68172.
- H+ + NADH + trans-Hexadec-2-enoyl-[acyl-carrier protein] → NAD+ + Palmitoyl-ACP (n-C16:0ACP) in the cytosol. enoyl-[acyl-carrier-protein] reductase (NADH) (n-C16:0) (EC 1.3.1.9), no gene assigned. MetaNetX MNXR74372.
- H+ + Malonyl-[acyl-carrier protein] + Palmitoyl-ACP (n-C16:0ACP) → 3-Oxooctadecanoyl-[acyl-carrier protein] + acyl carrier protein + CO2 in the cytosol. 3-oxoacyl-[acyl-carrier-protein] synthase (n-C18:0) (EC 2.3.1.41), encoded by SPAR95_RS05190 and SPAR95_RS05215. MetaNetX MNXR79893.
- 3-Oxooctadecanoyl-[acyl-carrier protein] + H+ + NADPH ⇌ (R)-3-Hydroxyoctadecanoyl-[acyl-carrier protein] + NADP+ in the cytosol. 3-oxoacyl-[acyl-carrier-protein] reductase (n-C18:0) (EC 1.1.1.100), encoded by SPAR95_RS05210. MetaNetX MNXR27735.
- (R)-3-Hydroxyoctadecanoyl-[acyl-carrier protein] → H2O + trans-octadec-2-enoyl-[acyl-carrier protein] in the cytosol. 3-hydroxyacyl-[acyl-carrier-protein] dehydratase (n-C18:0) (EC 4.2.1.59), no gene assigned. MetaNetX MNXR27736.
- H+ + NADH + trans-octadec-2-enoyl-[acyl-carrier protein] → NAD+ + Octadecanoyl-ACP (n-C18:0ACP) in the cytosol. enoyl-[acyl-carrier-protein] reductase (NADH) (n-C18:0) (EC 1.3.1.9), no gene assigned. MetaNetX MNXR27738.

Genes: SPAR95_RS05210, SPAR95_RS05190, SPAR95_RS05215